Lysine metabolism in Clostridium indolis DSM 755
Subsystem of AGORA 1.03 Clostridium indolis DSM 755, a genome-scale metabolic model of Clostridium indolis DSM 755. It holds 11 reactions and 21 genes.

1. Lysine biosynthesis AAA pathway 2/AcetylCoA to Lysine (ACCOALYS2)
   N2-Acetyl-L-aminoadipyl-delta-phosphate + Nicotinamide adenine dinucleotide phosphate - reduced → N2-Acetyl-L-aminoadipate semialdehyde + Nicotinamide adenine dinucleotide phosphate + hydrogenphosphate  (cytosol)
   Genes: g.209340.CDS.5757

2. N-acetyl-L,L-diaminopimelate deacetylase (DAPDA), EC 3.5.1.47
   Water + N6-Acetyl-LL-2,6-diaminoheptanedioate ⇌ LL-2,6-Diaminoheptanedioate + acetate  (cytosol)
   Genes: g.209340.CDS.4365 or g.209340.CDS.2935

3. L,L-diaminopimelate aminotransferase (26DAPLLAT)
   LL-2,6-Diaminoheptanedioate + 2-Oxoglutarate ⇌ L-glutamate(1-) + Water + proton + 2,3,4,5-Tetrahydrodipicolinate  (cytosol)
   Genes: g.209340.CDS.6118

4. diaminopimelate epimerase (DAPE), EC 5.1.1.7
   LL-2,6-Diaminoheptanedioate ⇌ meso-2,6-Diaminoheptanedioate  (cytosol)
   Genes: g.209340.CDS.6077 or g.209340.CDS.6032

5. diaminopimelate decarboxylase (DAPDC), EC 4.1.1.20
   meso-2,6-Diaminoheptanedioate + proton → carbon dioxide + L-lysinium(1+)  (cytosol)
   Genes: g.209340.CDS.3419 or g.209340.CDS.2402

6. Lysine 2,3-aminomutase (EC 5.4.3.2) (LYSAM)
   L-lysinium(1+) ⇌ (3S)-3,6-Diaminohexanoate  (cytosol)
   Genes: g.209340.CDS.4513

7. lysine decarboxylase (LYSDC), EC 4.1.1.18
   proton + L-lysinium(1+) → 1,5-Diaminopentane + carbon dioxide  (cytosol)
   Genes: g.209340.CDS.968 or g.209340.CDS.989

8. dihydrodipicolinate synthase (DHDPS)
   L-Aspartate 4-semialdehyde + pyruvate → 2,3-Dihydrodipicolinate + 2 Water + proton  (cytosol)
   Genes: g.209340.CDS.5850 or g.209340.CDS.5528 or g.209340.CDS.1065 or g.209340.CDS.1348 or g.209340.CDS.5398 or g.209340.CDS.3884 or g.209340.CDS.1726 or g.209340.CDS.508

9. dihydrodipicolinate reductase (NADPH) (DHDPRy), EC 1.3.1.26
   2,3-Dihydrodipicolinate + proton + Nicotinamide adenine dinucleotide phosphate - reduced → Nicotinamide adenine dinucleotide phosphate + 2,3,4,5-Tetrahydrodipicolinate  (cytosol)
   Genes: g.209340.CDS.5790

10. homocitrate synthase (HCITS)
   Acetyl-CoA + 2-Oxoglutarate + Water → Coenzyme A + proton + Homocitrate  (cytosol)
   Genes: g.209340.CDS.5447

11. L-2-Amino-6-oxopimelate conversion to 2,3,4,5-Tetrahydrodipicolinate (spontaneous) (L2A6ODs)
   L-2-Amino-6-oxopimelate → Water + proton + 2,3,4,5-Tetrahydrodipicolinate  (cytosol)
   Genes: unknown gene